Tyrosine metabolism in Yersinia enterocolitica FORC 002
Subsystem of AGORA2 Yersinia enterocolitica FORC 002, a genome-scale metabolic model of Yersinia enterocolitica FORC 002, version 2.01. It holds 3 reactions and 8 genes.

reaction | equation | compartment | EC | gene rule | PMID
PPND: prephenate dehydrogenase | NAD+ + Prephenate -> 3-(4-hydroxyphenyl)pyruvate + CO2 + NADH | cytosol | 1.3.1.12 | Yersinia_enterocolitica_FORC_002__.RAST.CDS.939 | -
TYRTA: Tyrosine Transaminase | 2-Oxoglutarate + L-tyrosine <-> 3-(4-hydroxyphenyl)pyruvate + L-glutamate | cytosol | 2.6.1.1, 2.6.1.5, 2.6.1.57, 2.6.1.9 | (Yersinia_enterocolitica_FORC_002__.RAST.CDS.3422 or Yersinia_enterocolitica_FORC_002__.RAST.CDS.2709 or Yersinia_enterocolitica_FORC_002__.RAST.CDS.3698 or Yersinia_enterocolitica_FORC_002__.RAST.CDS.1566 or Yersinia_enterocolitica_FORC_002__.RAST.CDS.2968) or Yersinia_enterocolitica_FORC_002__.RAST.CDS.4048 or (Yersinia_enterocolitica_FORC_002__.RAST.CDS.1446 and unknown gene) | -
PPND2: PrephenateNADP+ oxidoreductase(decarboxylating) | NADP+ + Prephenate -> 3-(4-hydroxyphenyl)pyruvate + CO2 + NADPH | cytosol | 1.3.1.13 | Yersinia_enterocolitica_FORC_002__.RAST.CDS.939 | -